# De Novo Triacylglycerol Biosynthesis TG(22:0/18:2(9Z,12Z)/20:4(8Z,11Z,14Z,17Z)) (SMP0019826, PW020701)

Organism: Homo sapiens
Category: Metabolic

## Summary
A triglyceride (TG, triacylglycerol, TAG, or triacylglyceride) is an ester derived from glycerol and three fatty acids. Triglycerides are the main constituents of body fat in humans and other animals, as well as vegetable fat. They are also present in the blood to enable the bidirectional transference of adipose fat and blood glucose from the liver, and are a major component of human skin oils. (Wikipedia) De novo biosynthesis of triglycerides is also known as the phosphatidic acid pathway, and it is mainly associated with the liver and adipose tissue. All membrane-localized enzymes are coloured dark green in the image. First, dihydroxyacetone phosphate (or glycerone phosphate) from glycolysis is used by the cytosolic enzyme glycerol-3-phosphate dehydrogenase [NAD(+)] to synthesize sn-glycerol 3-phosphate. Second, the mitochondrial outer membrane enzyme glycerol-3-phosphate acyltransferase esterifies an acyl-group to the sn-1 position of sn-glycerol 3-phosphate to form 1-acyl-sn-glycerol 3-phosphate (lysophosphatidic acid or LPA). The next three steps are localized to the endoplasmic reticulum membrane. The enzyme 1-acyl-sn-glycerol-3-phosphate acyltransferase converts LPA into phosphatidic acid (1,2-diacyl-sn-glycerol 3-phosphate) by esterifying an acyl-group to the sn-2 position of the glycerol backbone. Next, magnesium-dependent phosphatidate phosphatase catalyzes the conversion of phosphatidic acid into diacylglycerol. Last, the enzyme diacylglycerol O-acyltransferase synthesizes triacylglycerol from diacylglycerol and a fatty acyl-CoA.

## Reactions
1. NADH + Dihydroxyacetone phosphate + Hydrogen Ion => NAD + Glycerol 3-phosphate; enzyme: Glycerol-3-phosphate dehydrogenase [NAD(+)], cytoplasmic (GPD1)
2. Docosanoyl-CoA + Glycerol 3-phosphate => Coenzyme A + LPA(22:0/0:0); enzyme: Glycerol-3-phosphate acyltransferase 1, mitochondrial (GPAM)
3. Linoleoyl-CoA + LPA(22:0/0:0) => Coenzyme A + PA(22:0/18:2(9Z,12Z)); enzyme: 1-acyl-sn-glycerol-3-phosphate acyltransferase alpha (AGPAT1)
4. PA(22:0/18:2(9Z,12Z)) + Water => Phosphate + DG(22:0/18:2(9Z,12Z)/0:0); enzyme: Phosphatidate phosphatase LPIN1 (LPIN1)
5. Eicosatetraenoyl-CoA + DG(22:0/18:2(9Z,12Z)/0:0) => Coenzyme A + TG(22:0/18:2(9Z,12Z)/20:4(8Z,11Z,14Z,17Z)); enzyme: Diacylglycerol O-acyltransferase 1 (DGAT1)

## Linked pathways
Glycolysis via Dihydroxyacetone phosphate

## Proteins
Glycerol-3-phosphate acyltransferase 1, mitochondrial (GPAM, Q9HCL2); Glycerol-3-phosphate dehydrogenase [NAD(+)], cytoplasmic (GPD1, P21695); 1-acyl-sn-glycerol-3-phosphate acyltransferase alpha (AGPAT1, Q99943); Diacylglycerol O-acyltransferase 1 (DGAT1, O75907); Phosphatidate phosphatase LPIN1 (LPIN1, Q14693)

## Metabolites
Coenzyme A; DG(22:0/18:2(9Z,12Z)/0:0); Dihydroxyacetone phosphate; Docosanoyl-CoA; Eicosatetraenoyl-CoA; Glycerol 3-phosphate; Hydrogen Ion; LPA(22:0/0:0); Linoleoyl-CoA; NAD; NADH; PA(22:0/18:2(9Z,12Z)); Phosphate; TG(22:0/18:2(9Z,12Z)/20:4(8Z,11Z,14Z,17Z)); Water

## References
PMID 18238778, PMID 21873652, PMID 16214399, PMID 8944226, PMID 24549054, PMID 7772607, PMID 14702039, PMID 17974005